# Metabolic pathways - Salmonella enterica subsp. enterica serovar Paratyphi A ATCC9150 (part 2 of 10)
KEGG pathway spt01100
Organism: Salmonella enterica subsp. enterica serovar Paratyphi A ATCC9150 (Prokaryotes > Bacteria > Enterobacteria > Salmonella)
Projected from a reference pathway through KEGG orthologs, so not all of it need apply to this organism.

[Citrate cycle (TCA cycle, Krebs cycle) (module M00009, complete in this genome)]
6. Enzyme N6-(dihydrolipoyl)lysine <=> Enzyme N6-(lipoyl)lysine. Enzyme N6-(dihydrolipoyl)lysine + NAD+ <=> Enzyme N6-(lipoyl)lysine + NADH + H+ (R07618, EC 1.8.1.4). Catalysed by dihydrolipoyl dehydrogenase: lpdA (SPA0158).
7. Succinyl-CoA <=> Succinate. ATP + Succinate + CoA <=> ADP + Orthophosphate + Succinyl-CoA (R00405, EC 6.2.1.5). Catalysed by succinyl-CoA synthetase alpha subunit: sucD (SPA2004); succinyl-CoA synthetase beta subunit: sucC (SPA2005).
8. Succinate <=> Fumarate. Quinone + Succinate <=> Hydroquinone + Fumarate (R02164, EC 1.3.5.1). Catalysed by succinate dehydrogenase flavoprotein subunit: sdhA (SPA2009); succinate dehydrogenase iron-sulfur subunit: sdhB (SPA2008); succinate dehydrogenase cytochrome b subunit: sdhC (SPA2011); succinate dehydrogenase membrane anchor subunit: sdhD (SPA2010); succinate dehydrogenase flavoprotein subunit: frdA (SPA4160); succinate dehydrogenase iron-sulfur subunit: frdB (SPA4159); succinate dehydrogenase subunit C: frdC (SPA4158); succinate dehydrogenase subunit D: frdD (SPA4157).
9. Fumarate <=> (S)-Malate. (S)-Malate <=> Fumarate + H2O (R01082, EC 4.2.1.2). Catalysed by fumarate hydratase D: ydhZ (SPA1465); fumarate hydratase, class I: fumA (SPA1387), fumB (SPA4118); fumarate hydratase, class II: fumC (SPA1386).
10. (S)-Malate <=> Oxaloacetate. (S)-Malate + NAD+ <=> Oxaloacetate + NADH + H+ (R00342, EC 1.1.1.37). Catalysed by malate dehydrogenase: mdh (SPA3226).

[Valine/isoleucine biosynthesis, pyruvate => valine / 2-oxobutanoate => isoleucine (module M00019, complete in this genome)]
1. Pyruvate <=> (S)-2-Acetolactate. (S)-2-Acetolactate + CO2 <=> 2 Pyruvate (R00226, EC 2.2.1.6). Catalysed by acetolactate synthase I/II/III large subunit: ilvI (SPA0118), ilvB (SPA3646), ilvG (SPA3740); acetolactate synthase I/III small subunit: ilvH (SPA0119), ilvN (SPA3645); acetolactate synthase II small subunit: ilvM (SPA3741).
2. (S)-2-Acetolactate <=> 3-Hydroxy-3-methyl-2-oxobutanoic acid (R05071, EC 1.1.1.86). Catalysed by ketol-acid reductoisomerase: ilvC (SPA3748).
3. 3-Hydroxy-3-methyl-2-oxobutanoic acid => (R)-2,3-Dihydroxy-3-methylbutanoate. (R)-2,3-Dihydroxy-3-methylbutanoate + NADP+ <=> 3-Hydroxy-3-methyl-2-oxobutanoic acid + NADPH + H+ (R04440, EC 1.1.1.86). Catalysed by ketol-acid reductoisomerase: ilvC.
  Alternative to steps 2-3: (S)-2-Acetolactate => (R)-2,3-Dihydroxy-3-methylbutanoate. (R)-2,3-Dihydroxy-3-methylbutanoate + NADP+ <=> (S)-2-Acetolactate + NADPH + H+ (R04439, EC 1.1.1.86). Catalysed by ketol-acid reductoisomerase: ilvC.
4. (R)-2,3-Dihydroxy-3-methylbutanoate <=> 3-Methyl-2-oxobutanoic acid. (R)-2,3-Dihydroxy-3-methylbutanoate <=> 3-Methyl-2-oxobutanoic acid + H2O (R04441, EC 4.2.1.9). Catalysed by dihydroxy-acid dehydratase: ilvD (SPA3743).
5. 3-Methyl-2-oxobutanoic acid <=> L-Valine. L-Valine + 2-Oxoglutarate <=> 3-Methyl-2-oxobutanoic acid + L-Glutamate (R01214, EC 2.6.1.42). Catalysed by branched-chain amino acid aminotransferase: ilvE (SPA3742).
6. New starting compound: 2-Oxobutanoate <=> (S)-2-Aceto-2-hydroxybutanoate. Pyruvate + 2-Oxobutanoate <=> (S)-2-Aceto-2-hydroxybutanoate + CO2 (R08648, EC 2.2.1.6). Catalysed by acetolactate synthase I/II/III large subunit: ilvI, ilvB, ilvG; acetolactate synthase I/III small subunit: ilvH, ilvN; acetolactate synthase II small subunit: ilvM.
7. (S)-2-Aceto-2-hydroxybutanoate <=> (R)-3-Hydroxy-3-methyl-2-oxopentanoate (R05069, EC 1.1.1.86). Catalysed by ketol-acid reductoisomerase: ilvC.
8. (R)-3-Hydroxy-3-methyl-2-oxopentanoate => (R)-2,3-Dihydroxy-3-methylpentanoate. (R)-2,3-Dihydroxy-3-methylpentanoate + NADP+ <=> (R)-3-Hydroxy-3-methyl-2-oxopentanoate + NADPH + H+ (R05068, EC 1.1.1.86). Catalysed by ketol-acid reductoisomerase: ilvC.
9. (R)-2,3-Dihydroxy-3-methylpentanoate <=> (S)-3-Methyl-2-oxopentanoic acid. (R)-2,3-Dihydroxy-3-methylpentanoate <=> (S)-3-Methyl-2-oxopentanoic acid + H2O (R05070, EC 4.2.1.9). Catalysed by dihydroxy-acid dehydratase: ilvD.
10. (S)-3-Methyl-2-oxopentanoic acid <=> L-Isoleucine. L-Isoleucine + 2-Oxoglutarate <=> (S)-3-Methyl-2-oxopentanoic acid + L-Glutamate (R02199, EC 2.6.1.42). Catalysed by branched-chain amino acid aminotransferase: ilvE.

[Heme biosynthesis, plants and bacteria, glutamate => heme (module M00121, complete in this genome)]
1. L-Glutamate <=> L-Glutamyl-tRNA(Glu). tRNA(Glu) + L-Glutamate + ATP <=> L-Glutamyl-tRNA(Glu) + Diphosphate + AMP (R05578, EC 6.1.1.17). Catalysed by glutamyl-tRNA synthetase: gltX (SPA0446).
2. L-Glutamyl-tRNA(Glu) <=> (S)-4-Amino-5-oxopentanoate. L-Glutamyl-tRNA(Glu) + NADPH + H+ <=> (S)-4-Amino-5-oxopentanoate + tRNA(Glu) + NADP+ (R04109, EC 1.2.1.70). Catalysed by glutamyl-tRNA reductase: hemA (SPA1096).
3. (S)-4-Amino-5-oxopentanoate <=> 5-Aminolevulinate. 5-Aminolevulinate <=> (S)-4-Amino-5-oxopentanoate (R02272, EC 5.4.3.8). Catalysed by glutamate-1-semialdehyde 2,1-aminomutase: hemL (SPA0208).
4. 5-Aminolevulinate <=> Porphobilinogen. 2 5-Aminolevulinate <=> Porphobilinogen + 2 H2O (R00036, EC 4.2.1.24). Catalysed by porphobilinogen synthase: hemB (SPA2351).
5. Porphobilinogen <=> Hydroxymethylbilane. 4 Porphobilinogen + H2O <=> Hydroxymethylbilane + 4 Ammonia (R00084, EC 2.5.1.61). Catalysed by hydroxymethylbilane synthase: hemC (SPA3779).
6. Hydroxymethylbilane <=> Uroporphyrinogen III. Hydroxymethylbilane <=> Uroporphyrinogen III + H2O (R03165, EC 4.2.1.75). Catalysed by uroporphyrinogen-III synthase: hemD (SPA3778).
7. Uroporphyrinogen III <=> Coproporphyrinogen III. Uroporphyrinogen III <=> Coproporphyrinogen III + 4 CO2 (R03197, EC 4.1.1.37). Catalysed by uroporphyrinogen decarboxylase: hemE (SPA4004).
8. Coproporphyrinogen III <=> Protoporphyrinogen IX. Coproporphyrinogen III + Oxygen <=> Protoporphyrinogen IX + 2 CO2 + 2 H2O (R03220, EC 1.3.3.3). Catalysed by coproporphyrinogen III oxidase: hemF (SPA0415). Alternatively: Coproporphyrinogen III + 2 S-Adenosyl-L-methionine <=> Protoporphyrinogen IX + 2 CO2 + 2 L-Methionine + 2 5'-Deoxyadenosine (R06895, EC 1.3.98.3). Catalysed by oxygen-independent coproporphyrinogen III oxidase: hemN (SPA3845), SPA3853.
9. Protoporphyrinogen IX <=> Protoporphyrin. Protoporphyrinogen IX + 3 Quinone <=> Protoporphyrin + 3 Hydroquinone (R09489, EC 1.3.5.3). Catalysed by menaquinone-dependent protoporphyrinogen oxidase: hemG (SPA3827).
10. Protoporphyrin <=> Heme. Protoporphyrin + Fe2+ <=> Heme + 2 H+ (R00310, EC 4.98.1.1). Catalysed by protoporphyrin/coproporphyrin ferrochelatase: hemH (SPA2233).

[Histidine biosynthesis, PRPP => histidine (module M00026, complete in this genome)]
1. 5-Phospho-alpha-D-ribose 1-diphosphate <=> 1-(5-Phospho-D-ribosyl)-ATP. 1-(5-Phospho-D-ribosyl)-ATP + Diphosphate <=> ATP + 5-Phospho-alpha-D-ribose 1-diphosphate (R01071, EC 2.4.2.17). Catalysed by ATP phosphoribosyltransferase: hisG (SPA0800).
2. 1-(5-Phospho-D-ribosyl)-ATP <=> Phosphoribosyl-AMP. 1-(5-Phospho-D-ribosyl)-ATP + H2O <=> Phosphoribosyl-AMP + Diphosphate (R04035, EC 3.6.1.31). Catalysed by phosphoribosyl-AMP cyclohydrolase / phosphoribosyl-ATP pyrophosphohydrolase: hisI (SPA0793).
3. Phosphoribosyl-AMP <=> 5-(5-Phospho-D-ribosylaminoformimino)-1-(5-phosphoribosyl)-imidazole-4-carboxamide. Phosphoribosyl-AMP + H2O <=> 5-(5-Phospho-D-ribosylaminoformimino)-1-(5-phosphoribosyl)-imidazole-4-carboxamide (R04037, EC 3.5.4.19). Catalysed by phosphoribosyl-AMP cyclohydrolase / phosphoribosyl-ATP pyrophosphohydrolase: hisI.
4. 5-(5-Phospho-D-ribosylaminoformimino)-1-(5-phosphoribosyl)-imidazole-4-carboxamide <=> N-(5'-Phospho-D-1'-ribulosylformimino)-5-amino-1-(5''-phospho-D-ribosyl)-4-imidazolecarboxamide (R04640, EC 5.3.1.16). Catalysed by phosphoribosylformimino-5-aminoimidazole carboxamide ribotide isomerase: hisA (SPA0795).
5. N-(5'-Phospho-D-1'-ribulosylformimino)-5-amino-1-(5''-phospho-D-ribosyl)-4-imidazolecarboxamide <=> D-erythro-1-(Imidazol-4-yl)glycerol 3-phosphate. N-(5'-Phospho-D-1'-ribulosylformimino)-5-amino-1-(5''-phospho-D-ribosyl)-4-imidazolecarboxamide + L-Glutamine <=> D-erythro-1-(Imidazol-4-yl)glycerol 3-phosphate + 1-(5'-Phosphoribosyl)-5-amino-4-imidazolecarboxamide + L-Glutamate (R04558, EC 4.3.2.10). Catalysed by imidazole glycerol-phosphate synthase subunit HisF: hisF (SPA0794); imidazole glycerol-phosphate synthase subunit HisH: hisH (SPA0796).
6. D-erythro-1-(Imidazol-4-yl)glycerol 3-phosphate <=> 3-(Imidazol-4-yl)-2-oxopropyl phosphate. D-erythro-1-(Imidazol-4-yl)glycerol 3-phosphate <=> 3-(Imidazol-4-yl)-2-oxopropyl phosphate + H2O (R03457, EC 4.2.1.19). Catalysed by imidazoleglycerol-phosphate dehydratase / histidinol-phosphatase: hisB (SPA0797).
7. 3-(Imidazol-4-yl)-2-oxopropyl phosphate <=> L-Histidinol phosphate. L-Histidinol phosphate + 2-Oxoglutarate <=> 3-(Imidazol-4-yl)-2-oxopropyl phosphate + L-Glutamate (R03243, EC 2.6.1.9). Catalysed by histidinol-phosphate aminotransferase: hisC (SPA0798).
8. L-Histidinol phosphate <=> L-Histidinol. L-Histidinol phosphate + H2O <=> L-Histidinol + Orthophosphate (R03013, EC 3.1.3.15). Catalysed by imidazoleglycerol-phosphate dehydratase / histidinol-phosphatase: hisB.
9. L-Histidinol <=> L-Histidinal. L-Histidinol + NAD+ <=> L-Histidinal + NADH + H+ (R03012, EC 1.1.1.23). Catalysed by histidinol dehydrogenase: hisD (SPA0799).
10. L-Histidinal <=> L-Histidine. L-Histidinal + H2O + NAD+ <=> L-Histidine + NADH + H+ (R01163, EC 1.1.1.23). Catalysed by histidinol dehydrogenase: hisD.

[KDO2-lipid A biosynthesis, Raetz pathway, LpxL-LpxM type (module M00060, complete in this genome)]
1. UDP-N-acetyl-alpha-D-glucosamine <=> UDP-3-O-(3-hydroxytetradecanoyl)-N-acetylglucosamine. (3R)-3-Hydroxytetradecanoyl-[acyl-carrier protein] + UDP-N-acetyl-alpha-D-glucosamine <=> Acyl-carrier protein + UDP-3-O-(3-hydroxytetradecanoyl)-N-acetylglucosamine (R04567, EC 2.3.1.129). Catalysed by UDP-N-acetylglucosamine acyltransferase: lpxA (SPA0235).
2. UDP-3-O-(3-hydroxytetradecanoyl)-N-acetylglucosamine <=> UDP-3-O-(3-hydroxytetradecanoyl)-D-glucosamine. UDP-3-O-(3-hydroxytetradecanoyl)-N-acetylglucosamine + H2O <=> UDP-3-O-(3-hydroxytetradecanoyl)-D-glucosamine + Acetate (R04587, EC 3.5.1.108). Catalysed by UDP-3-O-[3-hydroxymyristoyl] N-acetylglucosamine deacetylase: lpxC (SPA0136).
3. UDP-3-O-(3-hydroxytetradecanoyl)-D-glucosamine <=> UDP-2,3-bis(3-hydroxytetradecanoyl)glucosamine. UDP-3-O-(3-hydroxytetradecanoyl)-D-glucosamine + (3R)-3-Hydroxytetradecanoyl-[acyl-carrier protein] <=> UDP-2,3-bis(3-hydroxytetradecanoyl)glucosamine + Acyl-carrier protein (R04550, EC 2.3.1.191). Catalysed by UDP-3-O-[3-hydroxymyristoyl] glucosamine N-acyltransferase: lpxD (SPA0233).
4. UDP-2,3-bis(3-hydroxytetradecanoyl)glucosamine <=> Lipid X. UDP-2,3-bis(3-hydroxytetradecanoyl)glucosamine + H2O <=> UMP + Lipid X (R04549, EC 3.6.1.54). Catalysed by UDP-2,3-diacylglucosamine hydrolase: ybbF (SPA2188).
5. UDP-2,3-bis(3-hydroxytetradecanoyl)glucosamine + Lipid X <=> Lipid A disaccharide. UDP-2,3-bis(3-hydroxytetradecanoyl)glucosamine + Lipid X <=> UDP + Lipid A disaccharide (R04606, EC 2.4.1.182). Catalysed by lipid-A-disaccharide synthase: lpxB (SPA0236).
6. Lipid A disaccharide <=> 2,3,2'3'-Tetrakis(3-hydroxytetradecanoyl)-D-glucosaminyl-1,6-beta-D-glucosamine 1,4'-bisphosphate. ATP + Lipid A disaccharide <=> ADP + 2,3,2'3'-Tetrakis(3-hydroxytetradecanoyl)-D-glucosaminyl-1,6-beta-D-glucosamine 1,4'-bisphosphate (R04657, EC 2.7.1.130). Catalysed by tetraacyldisaccharide 4'-kinase: lpxK (SPA1813).
7. 2,3,2'3'-Tetrakis(3-hydroxytetradecanoyl)-D-glucosaminyl-1,6-beta-D-glucosamine 1,4'-bisphosphate <=> 3-Deoxy-D-manno-octulosonyl-lipid IV(A). 2,3,2'3'-Tetrakis(3-hydroxytetradecanoyl)-D-glucosaminyl-1,6-beta-D-glucosamine 1,4'-bisphosphate + CMP-3-deoxy-D-manno-octulosonate <=> 3-Deoxy-D-manno-octulosonyl-lipid IV(A) + CMP (R04658, EC 2.4.99.12). Catalysed by 3-deoxy-D-manno-octulosonic-acid transferase: kdtA (SPA3576).
8. 3-Deoxy-D-manno-octulosonyl-lipid IV(A) <=> KDO2-lipid IVA. 3-Deoxy-D-manno-octulosonyl-lipid IV(A) + CMP-3-deoxy-D-manno-octulosonate <=> KDO2-lipid IVA + CMP (R05074, EC 2.4.99.13). Catalysed by 3-deoxy-D-manno-octulosonic-acid transferase: kdtA.
9. KDO2-lipid IVA <=> Lauroyl-KDO2-lipid IV(A). Dodecanoyl-[acyl-carrier protein] + KDO2-lipid IVA <=> Lauroyl-KDO2-lipid IV(A) + Acyl-carrier protein (R05146, EC 2.3.1.241). Catalysed by Kdo2-lipid IVA lauroyltransferase/acyltransferase: htrB (SPA1696).
10. Lauroyl-KDO2-lipid IV(A) <=> KDO2-lipid A. Tetradecanoyl-[acp] + Lauroyl-KDO2-lipid IV(A) <=> KDO2-lipid A + Acyl-carrier protein (R05075, EC 2.3.1.243). Catalysed by lauroyl-Kdo2-lipid IVA myristoyltransferase: msbB (SPA0980).

[Glycolysis (Embden-Meyerhof pathway), glucose => pyruvate (module M00001, complete in this genome)]
1. alpha-D-Glucose <=> alpha-D-Glucose 6-phosphate. ATP + alpha-D-Glucose <=> ADP + alpha-D-Glucose 6-phosphate (R01786, EC 2.7.1.2). Catalysed by glucokinase: glk (SPA0457).
2. alpha-D-Glucose 6-phosphate <=> D-Fructose 6-phosphate. Reaction R13199 (pgi), as in step 9 of module M00004.
3. D-Fructose 6-phosphate <=> D-Fructose 1,6-bisphosphate. ATP + D-Fructose 6-phosphate <=> ADP + D-Fructose 1,6-bisphosphate (R00756, EC 2.7.1.11). Catalysed by 6-phosphofructokinase 1: pfkA (SPA3905); 6-phosphofructokinase 2: pfkB (SPA1518).
4. D-Fructose 1,6-bisphosphate <=> Glycerone phosphate + D-Glyceraldehyde 3-phosphate (R01068, EC 4.1.2.13). Catalysed by fructose-bisphosphate aldolase, class II: fba (SPA2939); fructose-bisphosphate aldolase, class I: fbaB (SPA0711).
5. Glycerone phosphate <=> D-Glyceraldehyde 3-phosphate. D-Glyceraldehyde 3-phosphate <=> Glycerone phosphate (R01015, EC 5.3.1.1). Catalysed by triosephosphate isomerase (TIM): tpiA (SPA3924).
6. D-Glyceraldehyde 3-phosphate <=> 3-Phospho-D-glyceroyl phosphate. D-Glyceraldehyde 3-phosphate + Orthophosphate + NAD+ <=> 3-Phospho-D-glyceroyl phosphate + NADH + H+ (R01061, EC 1.2.1.12). Catalysed by glyceraldehyde 3-phosphate dehydrogenase (phosphorylating): gapA (SPA1554).
7. 3-Phospho-D-glyceroyl phosphate <=> 3-Phospho-D-glycerate. ATP + 3-Phospho-D-glycerate <=> ADP + 3-Phospho-D-glyceroyl phosphate (R01512, EC 2.7.2.3). Catalysed by phosphoglycerate kinase: pgk (SPA2940).
8. 3-Phospho-D-glycerate <=> 2-Phospho-D-glycerate. 2-Phospho-D-glycerate <=> 3-Phospho-D-glycerate (R01518, EC 5.4.2.11, 5.4.2.12). Catalysed by 2,3-bisphosphoglycerate-dependent phosphoglycerate mutase: gpmA (SPA1980); 2,3-bisphosphoglycerate-independent phosphoglycerate mutase: pmgI (SPA3556); 2,3-bisphosphoglycerate-dependent phosphoglycerate mutase: gpmB (SPA4395).
9. 2-Phospho-D-glycerate <=> Phosphoenolpyruvate. 2-Phospho-D-glycerate <=> Phosphoenolpyruvate + H2O (R00658, EC 4.2.1.11). Catalysed by enolase 1/2/3: eno (SPA2809).
10. Phosphoenolpyruvate <=> Pyruvate. ATP + Pyruvate <=> ADP + Phosphoenolpyruvate (R00200, EC 2.7.1.40). Catalysed by pyruvate kinase: pykA (SPA0981), pykF (SPA1475).

[Lysine biosynthesis, succinyl-DAP pathway, aspartate => lysine (module M00016, complete in this genome)]
1. L-Aspartate <=> 4-Phospho-L-aspartate. ATP + L-Aspartate <=> ADP + 4-Phospho-L-aspartate (R00480, EC 2.7.2.4). Catalysed by aspartate kinase: lysC (SPA4037); bifunctional aspartokinase / homoserine dehydrogenase 1: thrA (SPA0002); bifunctional aspartokinase / homoserine dehydrogenase 2: metL (SPA3944).
2. 4-Phospho-L-aspartate <=> L-Aspartate 4-semialdehyde. L-Aspartate 4-semialdehyde + Orthophosphate + NADP+ <=> 4-Phospho-L-aspartate + NADPH + H+ (R02291, EC 1.2.1.11). Catalysed by aspartate-semialdehyde dehydrogenase: asd (SPA3390).
3. L-Aspartate 4-semialdehyde <=> (2S,4S)-4-Hydroxy-2,3,4,5-tetrahydrodipicolinate. L-Aspartate 4-semialdehyde + Pyruvate <=> (2S,4S)-4-Hydroxy-2,3,4,5-tetrahydrodipicolinate + H2O (R10147, EC 4.3.3.7). Catalysed by 4-hydroxy-tetrahydrodipicolinate synthase: dapA (SPA0380).
4. (2S,4S)-4-Hydroxy-2,3,4,5-tetrahydrodipicolinate <=> 2,3,4,5-Tetrahydrodipicolinate. 2,3,4,5-Tetrahydrodipicolinate + NAD+ + H2O <=> (2S,4S)-4-Hydroxy-2,3,4,5-tetrahydrodipicolinate + NADH + H+ (R04198, EC 1.17.1.8). Catalysed by 4-hydroxy-tetrahydrodipicolinate reductase: dapB (SPA0065). Alternatively: 2,3,4,5-Tetrahydrodipicolinate + NADP+ + H2O <=> (2S,4S)-4-Hydroxy-2,3,4,5-tetrahydrodipicolinate + NADPH + H+ (R04199, EC 1.17.1.8). Catalysed by 4-hydroxy-tetrahydrodipicolinate reductase: dapB.
5. 2,3,4,5-Tetrahydrodipicolinate <=> N-Succinyl-2-L-amino-6-oxoheptanedioate. Succinyl-CoA + 2,3,4,5-Tetrahydrodipicolinate + H2O <=> CoA + N-Succinyl-2-L-amino-6-oxoheptanedioate (R04365, EC 2.3.1.117). Catalysed by 2,3,4,5-tetrahydropyridine-2,6-dicarboxylate N-succinyltransferase: dapD (SPA0219).
6. N-Succinyl-2-L-amino-6-oxoheptanedioate <=> N-Succinyl-LL-2,6-diaminoheptanedioate. N-Succinyl-LL-2,6-diaminoheptanedioate + 2-Oxoglutarate <=> N-Succinyl-2-L-amino-6-oxoheptanedioate + L-Glutamate (R04475, EC 2.6.1.17). Catalysed by acetylornithine/N-succinyldiaminopimelate aminotransferase: argD (SPA3334).
7. N-Succinyl-LL-2,6-diaminoheptanedioate <=> LL-2,6-Diaminoheptanedioate. N-Succinyl-LL-2,6-diaminoheptanedioate + H2O <=> Succinate + LL-2,6-Diaminoheptanedioate (R02734, EC 3.5.1.18). Catalysed by succinyl-diaminopimelate desuccinylase: dapE (SPA0386).
8. LL-2,6-Diaminoheptanedioate <=> meso-2,6-Diaminoheptanedioate (R02735, EC 5.1.1.7). Catalysed by diaminopimelate epimerase: dapF (SPA3788).
9. meso-2,6-Diaminoheptanedioate <=> L-Lysine. meso-2,6-Diaminoheptanedioate <=> L-Lysine + CO2 (R00451, EC 4.1.1.20). Catalysed by diaminopimelate decarboxylase: lysA (SPA2880).

[Methionine biosynthesis, aspartate => homoserine => methionine (module M00017, complete in this genome)]
1. L-Aspartate <=> 4-Phospho-L-aspartate. Reaction R00480 (lysC, thrA, metL), as in step 1 of module M00016.
2. 4-Phospho-L-aspartate <=> L-Aspartate 4-semialdehyde. Reaction R02291 (asd), as in step 2 of module M00016.
3. L-Aspartate 4-semialdehyde <=> L-Homoserine. L-Homoserine + NAD+ <=> L-Aspartate 4-semialdehyde + NADH + H+ (R01773, EC 1.1.1.3). Catalysed by bifunctional aspartokinase / homoserine dehydrogenase 1: thrA; bifunctional aspartokinase / homoserine dehydrogenase 2: metL. Alternatively: L-Homoserine + NADP+ <=> L-Aspartate 4-semialdehyde + NADPH + H+ (R01775, EC 1.1.1.3). Catalysed by bifunctional aspartokinase / homoserine dehydrogenase 1: thrA; bifunctional aspartokinase / homoserine dehydrogenase 2: metL.
4. L-Homoserine <=> O-Succinyl-L-homoserine. Succinyl-CoA + L-Homoserine <=> CoA + O-Succinyl-L-homoserine (R01777, EC 2.3.1.46). Catalysed by homoserine O-succinyltransferase/O-acetyltransferase: metA (SPA4020).
5. O-Succinyl-L-homoserine <=> L-Cystathionine. O-Succinyl-L-homoserine + L-Cysteine <=> L-Cystathionine + Succinate (R03260, EC 2.5.1.48). Catalysed by cystathionine gamma-synthase: metB (SPA3943).
6. From the product of step 3: L-Homoserine <=> O-Phospho-L-homoserine. ATP + L-Homoserine <=> ADP + O-Phospho-L-homoserine (R01771, EC 2.7.1.39). Catalysed by homoserine kinase: thrB (SPA0003).
7. O-Phospho-L-homoserine <=> L-Cystathionine. Reaction R13363. No gene is listed for this step.
8. L-Cystathionine <=> L-Homocysteine. L-Cystathionine + H2O <=> L-Homocysteine + Ammonia + Pyruvate (R01286, EC 4.4.1.13). Catalysed by cysteine-S-conjugate beta-lyase: metC (SPA3029); cysteine-S-conjugate beta-lyase: SPA1313.
9. L-Homocysteine <=> L-Methionine. 5-Methyltetrahydrofolate + L-Homocysteine <=> Tetrahydrofolate + L-Methionine (R00946, EC 2.1.1.13). Catalysed by 5-methyltetrahydrofolate--homocysteine methyltransferase: metH (SPA4026). Alternatively: 5-Methyltetrahydropteroyltri-L-glutamate + L-Homocysteine <=> Tetrahydropteroyltri-L-glutamate + L-Methionine (R04405, EC 2.1.1.14). Catalysed by 5-methyltetrahydropteroyltriglutamate--homocysteine methyltransferase: metE (SPA3806).

[Cobalamin biosynthesis, cobyrinate a,c-diamide => cobalamin (module M00122, complete in this genome)]
1. Cob(II)yrinate a,c diamide <=> Adenosyl cobyrinate a,c diamide. 2 ATP + 2 Cob(II)yrinate a,c diamide + [Reduced NADPH---hemoprotein reductase] <=> 2 Triphosphate + 2 Adenosyl cobyrinate a,c diamide + [Oxidized NADPH---hemoprotein reductase] (R12184, EC 2.5.1.17). Catalysed by cob(I)alamin adenosyltransferase: btuR (SPA1158).
2. Adenosyl cobyrinate a,c diamide <=> Adenosyl cobyrinate hexaamide. Adenosyl cobyrinate a,c diamide + 4 L-Glutamine + 4 ATP + 4 H2O <=> Adenosyl cobyrinate hexaamide + 4 L-Glutamate + 4 Orthophosphate + 4 ADP (R05225, EC 6.3.5.10). Catalysed by adenosylcobyric acid synthase: cbiP (SPA0852).
3. Adenosyl cobyrinate hexaamide <=> Adenosyl cobinamide. ATP + Adenosyl cobyrinate hexaamide + (R)-1-Aminopropan-2-ol <=> ADP + Orthophosphate + Adenosyl cobinamide (R07302, EC 6.3.1.10). Catalysed by adenosylcobinamide-phosphate synthase: cbiB (SPA0837).
4. Adenosyl cobinamide <=> Adenosyl cobinamide phosphate. Adenosyl cobinamide + ATP <=> Adenosyl cobinamide phosphate + ADP (R05221, EC 2.7.1.156). Catalysed by adenosylcobinamide kinase / adenosylcobinamide-phosphate guanylyltransferase: cobU (SPA0853). Alternatively: Adenosyl cobinamide + GTP <=> Adenosyl cobinamide phosphate + GDP (R06558, EC 2.7.1.156). Catalysed by adenosylcobinamide kinase / adenosylcobinamide-phosphate guanylyltransferase: cobU.
  Alternative to steps 3-4: Adenosyl cobyrinate hexaamide <=> Adenosyl cobinamide phosphate. Adenosyl cobyrinate hexaamide + D-1-Aminopropan-2-ol O-phosphate + ATP <=> Adenosyl cobinamide phosphate + ADP + Orthophosphate (R06529, EC 6.3.1.10). Catalysed by adenosylcobinamide-phosphate synthase: cbiB.
5. Adenosyl cobinamide phosphate <=> Adenosine-GDP-cobinamide. Adenosyl cobinamide phosphate + GTP <=> Adenosine-GDP-cobinamide + Diphosphate (R05222, EC 2.7.7.62). Catalysed by adenosylcobinamide kinase / adenosylcobinamide-phosphate guanylyltransferase: cobU.
6. New starting compound: Dimethylbenzimidazole <=> N1-(5-Phospho-alpha-D-ribosyl)-5,6-dimethylbenzimidazole. Nicotinate D-ribonucleotide + Dimethylbenzimidazole <=> Nicotinate + N1-(5-Phospho-alpha-D-ribosyl)-5,6-dimethylbenzimidazole + H+ (R04148, EC 2.4.2.21). Catalysed by nicotinate-nucleotide--dimethylbenzimidazole phosphoribosyltransferase: cobT (SPA0855).
7. N1-(5-Phospho-alpha-D-ribosyl)-5,6-dimethylbenzimidazole <=> alpha-Ribazole. N1-(5-Phospho-alpha-D-ribosyl)-5,6-dimethylbenzimidazole + H2O <=> alpha-Ribazole + Orthophosphate (R04594, EC 3.1.3.73). Catalysed by alpha-ribazole phosphatase: cobC (SPA2091).
8. Adenosine-GDP-cobinamide + alpha-Ribazole <=> Cobamide coenzyme. Cobamide coenzyme + GMP <=> Adenosine-GDP-cobinamide + alpha-Ribazole (R05223, EC 2.7.8.26). Catalysed by adenosylcobinamide-GDP ribazoletransferase: cobS (SPA0854).

[Pimeloyl-ACP biosynthesis, BioC-BioH pathway, malonyl-ACP => pimeloyl-ACP (module M00572, complete in this genome)]
1. Malonyl-[acyl-carrier protein] <=> Malonyl-[acp] methyl ester. S-Adenosyl-L-methionine + Malonyl-[acyl-carrier protein] <=> S-Adenosyl-L-homocysteine + Malonyl-[acp] methyl ester (R09543, EC 2.1.1.197). Catalysed by malonyl-CoA O-methyltransferase: bioC (SPA1956).
2. Malonyl-[acp] methyl ester <=> 3-Ketoglutaryl-[acp] methyl ester. Malonyl-[acp] methyl ester + Malonyl-[acyl-carrier protein] <=> 3-Ketoglutaryl-[acp] methyl ester + CO2 + Acyl-carrier protein (R10115, EC 2.3.1.179, 2.3.1.41). Catalysed by 3-oxoacyl-[acyl-carrier-protein] synthase I: fabB; 3-oxoacyl-[acyl-carrier-protein] synthase II: fabF.
3. 3-Ketoglutaryl-[acp] methyl ester <=> 3-Hydroxyglutaryl-[acp] methyl ester. 3-Ketoglutaryl-[acp] methyl ester + NADPH + H+ <=> 3-Hydroxyglutaryl-[acp] methyl ester + NADP+ (R10116, EC 1.1.1.100). Catalysed by 3-oxoacyl-[acyl-carrier protein] reductase: fabG.
4. 3-Hydroxyglutaryl-[acp] methyl ester <=> Enoylglutaryl-[acp] methyl ester. 3-Hydroxyglutaryl-[acp] methyl ester <=> Enoylglutaryl-[acp] methyl ester + H2O (R10117, EC 4.2.1.59). Catalysed by 3-hydroxyacyl-[acyl-carrier-protein] dehydratase: fabZ.
5. Enoylglutaryl-[acp] methyl ester <=> Glutaryl-[acp] methyl ester. Enoylglutaryl-[acp] methyl ester + NADPH + H+ <=> Glutaryl-[acp] methyl ester + NADP+ (R10118, EC 1.3.1.10). Catalysed by enoyl-[acyl-carrier protein] reductase I: fabI.
6. Glutaryl-[acp] methyl ester <=> 3-Ketopimeloyl-[acp] methyl ester. Glutaryl-[acp] methyl ester + Malonyl-[acyl-carrier protein] <=> 3-Ketopimeloyl-[acp] methyl ester + CO2 + Acyl-carrier protein (R10119, EC 2.3.1.179, 2.3.1.41). Catalysed by 3-oxoacyl-[acyl-carrier-protein] synthase I: fabB; 3-oxoacyl-[acyl-carrier-protein] synthase II: fabF.
7. 3-Ketopimeloyl-[acp] methyl ester <=> 3-Hydroxypimeloyl-[acp] methyl ester. 3-Ketopimeloyl-[acp] methyl ester + NADPH + H+ <=> 3-Hydroxypimeloyl-[acp] methyl ester + NADP+ (R10120, EC 1.1.1.100). Catalysed by 3-oxoacyl-[acyl-carrier protein] reductase: fabG.
8. 3-Hydroxypimeloyl-[acp] methyl ester <=> Enoylpimeloyl-[acp] methyl ester. 3-Hydroxypimeloyl-[acp] methyl ester <=> Enoylpimeloyl-[acp] methyl ester + H2O (R10121, EC 4.2.1.59). Catalysed by 3-hydroxyacyl-[acyl-carrier-protein] dehydratase: fabZ.
9. Enoylpimeloyl-[acp] methyl ester <=> Pimeloyl-[acyl-carrier protein] methyl ester. Enoylpimeloyl-[acp] methyl ester + NADPH + H+ <=> Pimeloyl-[acyl-carrier protein] methyl ester + NADP+ (R10122, EC 1.3.1.10). Catalysed by enoyl-[acyl-carrier protein] reductase I: fabI.
10. Pimeloyl-[acyl-carrier protein] methyl ester <=> Pimeloyl-[acyl-carrier protein]. Pimeloyl-[acyl-carrier protein] methyl ester + H2O <=> Pimeloyl-[acyl-carrier protein] + Methanol (R09725, EC 3.1.1.85). Catalysed by pimeloyl-[acyl-carrier protein] methyl ester esterase: bioH (SPA3374).

[Riboflavin biosynthesis, plants and bacteria, GTP => riboflavin/FMN/FAD (module M00125, complete in this genome)]
1. GTP <=> 2,5-Diamino-6-(5-phospho-D-ribosylamino)pyrimidin-4(3H)-one. GTP + 4 H2O <=> Formate + 2,5-Diamino-6-(5-phospho-D-ribosylamino)pyrimidin-4(3H)-one + 2 Orthophosphate (R00425, EC 3.5.4.25). Catalysed by GTP cyclohydrolase II: ribA (SPA1165).
2. 2,5-Diamino-6-(5-phospho-D-ribosylamino)pyrimidin-4(3H)-one <=> 5-Amino-6-(5'-phosphoribosylamino)uracil. 2,5-Diamino-6-(5-phospho-D-ribosylamino)pyrimidin-4(3H)-one + H2O <=> 5-Amino-6-(5'-phosphoribosylamino)uracil + Ammonia (R03459, EC 3.5.4.26). Catalysed by diaminohydroxyphosphoribosylaminopyrimidine deaminase / 5-amino-6-(5-phosphoribosylamino)uracil reductase: ribD (SPA2307).
3. 5-Amino-6-(5'-phosphoribosylamino)uracil <=> 5-Amino-6-(5'-phospho-D-ribitylamino)uracil. 5-Amino-6-(5'-phospho-D-ribitylamino)uracil + NADP+ <=> 5-Amino-6-(5'-phosphoribosylamino)uracil + NADPH + H+ (R03458, EC 1.1.1.193). Catalysed by diaminohydroxyphosphoribosylaminopyrimidine deaminase / 5-amino-6-(5-phosphoribosylamino)uracil reductase: ribD.
4. 5-Amino-6-(5'-phospho-D-ribitylamino)uracil <=> 5-Amino-6-(1-D-ribitylamino)uracil. 5-Amino-6-(5'-phospho-D-ribitylamino)uracil + H2O <=> 5-Amino-6-(1-D-ribitylamino)uracil + Orthophosphate (R07280, EC 3.1.3.104). Catalysed by FMN hydrolase / 5-amino-6-(5-phospho-D-ribitylamino)uracil phosphatase: SPA1895; FMN hydrolase / 5-amino-6-(5-phospho-D-ribitylamino)uracil phosphatase: yigB (SPA3791).
5. New starting compound: D-Ribulose 5-phosphate <=> L-3,4-Dihydroxybutan-2-one 4-phosphate. D-Ribulose 5-phosphate <=> L-3,4-Dihydroxybutan-2-one 4-phosphate + Formate (R07281, EC 4.1.99.12). Catalysed by 3,4-dihydroxy 2-butanone 4-phosphate synthase: ribB (SPA3063).
6. 5-Amino-6-(1-D-ribitylamino)uracil + L-3,4-Dihydroxybutan-2-one 4-phosphate <=> 6,7-Dimethyl-8-(D-ribityl)lumazine. 5-Amino-6-(1-D-ribitylamino)uracil + L-3,4-Dihydroxybutan-2-one 4-phosphate <=> 6,7-Dimethyl-8-(D-ribityl)lumazine + 2 H2O + Orthophosphate (R04457, EC 2.5.1.78). Catalysed by 6,7-dimethyl-8-ribityllumazine synthase: ribH (SPA2306).
7. 6,7-Dimethyl-8-(D-ribityl)lumazine <=> Riboflavin. 2 6,7-Dimethyl-8-(D-ribityl)lumazine <=> Riboflavin + 5-Amino-6-(1-D-ribitylamino)uracil (R00066, EC 2.5.1.9). Catalysed by riboflavin synthase: ribE (SPA1427).
8. Riboflavin <=> FMN. ATP + Riboflavin <=> ADP + FMN (R00549, EC 2.7.1.26). Catalysed by riboflavin kinase / FMN adenylyltransferase: ribF (SPA0046).
9. FMN <=> FAD. ATP + FMN <=> Diphosphate + FAD (R00161, EC 2.7.7.2). Catalysed by riboflavin kinase / FMN adenylyltransferase: ribF.

[Menaquinone biosynthesis, chorismate (+ polyprenyl-PP) => menaquinol (module M00116, complete in this genome)]
1. Chorismate <=> Isochorismate (R01717, EC 5.4.4.2). Catalysed by isochorismate synthase: entC (SPA2139); menaquinone-specific isochorismate synthase: menF (SPA0553).
2. Isochorismate <=> 2-Succinyl-5-enolpyruvyl-6-hydroxy-3-cyclohexene-1-carboxylate. Isochorismate + 2-Oxoglutarate <=> 2-Succinyl-5-enolpyruvyl-6-hydroxy-3-cyclohexene-1-carboxylate + CO2 (R08165, EC 2.2.1.9). Catalysed by 2-succinyl-5-enolpyruvyl-6-hydroxy-3-cyclohexene-1-carboxylate synthase: menD (SPA0554).
3. 2-Succinyl-5-enolpyruvyl-6-hydroxy-3-cyclohexene-1-carboxylate <=> (1R,6R)-6-Hydroxy-2-succinylcyclohexa-2,4-diene-1-carboxylate. 2-Succinyl-5-enolpyruvyl-6-hydroxy-3-cyclohexene-1-carboxylate <=> (1R,6R)-6-Hydroxy-2-succinylcyclohexa-2,4-diene-1-carboxylate + Pyruvate (R08166, EC 4.2.99.20). Catalysed by 2-succinyl-6-hydroxy-2,4-cyclohexadiene-1-carboxylate synthase: yfbB (SPA0555).
4. (1R,6R)-6-Hydroxy-2-succinylcyclohexa-2,4-diene-1-carboxylate <=> 2-Succinylbenzoate. 2-Succinylbenzoate + H2O <=> (1R,6R)-6-Hydroxy-2-succinylcyclohexa-2,4-diene-1-carboxylate (R04031, EC 4.2.1.113). Catalysed by o-succinylbenzoate synthase: menC (SPA0557).
5. 2-Succinylbenzoate <=> 2-Succinylbenzoyl-CoA. ATP + 2-Succinylbenzoate + CoA <=> AMP + Diphosphate + 2-Succinylbenzoyl-CoA (R04030, EC 6.2.1.26). Catalysed by o-succinylbenzoate---CoA ligase: menE (SPA0558).
6. 2-Succinylbenzoyl-CoA <=> 1,4-Dihydroxy-2-naphthoyl-CoA. 2-Succinylbenzoyl-CoA <=> 1,4-Dihydroxy-2-naphthoyl-CoA + H2O (R07263, EC 4.1.3.36). Catalysed by naphthoate synthase: menB (SPA0556).
